Generated by homology with MetaCyc database (JunGeng/Microbiota-D3): formaldehyde assimilation II (assimilatory RuMP Cycle)
Organism: an organism or community that the file does not name
6 reactions and 5 genes.

- ribose-5-phosphate <=> D-ribulose 5-phosphate in the system. ribose-5-phosphate isomerase;ribose-5-phosphate isomerase A;ribose 5-phosphate isomerase (EC 5.3.1.6), encoded by WP_011375375.1.
- D-ribulose 5-phosphate <=> D-xylulose 5-phosphate in the system. ribulose-phosphate 3-epimerase;ribulose phosphate 3-epimerase;pentose-5-phosphate 3-epimerase (EC 5.1.3.1), encoded by WP_011374403.1.
- hexulose 6-phosphate <=> formaldehyde + D-ribulose 5-phosphate in the system. hexulose-6-phosphate synthase;3-hexulose-6-phosphate formaldehyde lyase (EC 4.1.2.43), encoded by WP_056947899.1.
- hexulose 6-phosphate <=> beta-D-fructofuranose 6-phosphate in the system. 6-phospho-3-hexuloisomerase (EC 5.3.1.27), encoded by WP_056947899.1.
- ATP + beta-D-fructofuranose 6-phosphate => ADP + beta-D-fructose 1,6-bisphosphate + H+ in the system. 6-phosphofructokinase;6-phosphofructose kinase (EC 2.7.1.11), encoded by WP_011374735.1.
- beta-D-fructose 1,6-bisphosphate <=> glycerone phosphate + D-glyceraldehyde 3-phosphate in the system. fructose-bisphosphate aldolase;fructose-1,6-bisphosphate aldolase;D-fructose-1,6-bisphosphate D-glyceraldehyde-3-phosphate-lyase (glycerone-phosphate-forming);fructose bisphosphate aldolase;D-fructose 1,6-bisphosphate aldolase (EC 4.1.2.13), encoded by WP_011375222.1.